Degradation of aromatic compounds - Streptomyces chromofuscus
KEGG pathway schf01220
Organism: Streptomyces chromofuscus (Prokaryotes > Bacteria > Actinomycetota > Streptomyces)
Derived from the reference map by orthology, which does not show that the pathway is active here.
Only part of this genome's gene assignments is listed here.
Class: Pathway map

Microorganisms are known to be capable of degrading diverse chemical substances including man-made chemicals in the environment that are mostly aromatic compounds. This diagram illustrates combination patterns of reaction modules for biodegradation of aromatic compounds, consisting of three main types of ring dihydroxylation modules, followed by meta- or ortho-cleavage modules, together with an optional preprocessing module for converting methyl group to carboxyl group on the aromatic ring.

## Reactions
- trans-Cinnamate => cis-3-(3-Carboxyethenyl)-3,5-cyclohexadiene-1,2-diol. trans-Cinnamate + Oxygen + NADH + H+ <=> cis-3-(3-Carboxyethenyl)-3,5-cyclohexadiene-1,2-diol + NAD+ (R06783, EC 1.14.12.19). Catalysed by 3-phenylpropionate/trans-cinnamate dioxygenase ferredoxin reductase component: IPT68_04230, IPT68_09885, IPT68_11875; 3-phenylpropionate/trans-cinnamate dioxygenase ferredoxin component: IPT68_08850.
- trans-3-Hydroxycinnamate => trans-2,3-Dihydroxycinnamate. trans-3-Hydroxycinnamate + Oxygen + NADH + H+ <=> trans-2,3-Dihydroxycinnamate + H2O + NAD+ (R06787, EC 1.14.13.127). Catalysed by 3-(3-hydroxy-phenyl)propionate hydroxylase: IPT68_27385, IPT68_29965.
- 4-Methylbenzyl alcohol => p-Tolualdehyde. 4-Methylbenzyl alcohol + NAD+ <=> p-Tolualdehyde + NADH + H+ (R05282, EC 1.1.1.90). Catalysed by aryl-alcohol dehydrogenase: IPT68_29745.
- 2-Methylbenzyl alcohol => 2-Methylbenzaldehyde. 2-Methylbenzyl alcohol + NAD+ <=> 2-Methylbenzaldehyde + NADH + H+ (R05348, EC 1.1.1.90). Catalysed by aryl-alcohol dehydrogenase: IPT68_29745.
- 3-Methylbenzyl alcohol => 3-Methylbenzaldehyde. 3-Methylbenzyl alcohol + NAD+ <=> 3-Methylbenzaldehyde + NADH + H+ (R05347, EC 1.1.1.90). Catalysed by aryl-alcohol dehydrogenase: IPT68_29745.
- 5-Carboxymethyl-2-hydroxymuconate <=> 5-Carboxy-2-oxohept-3-enedioate (R04379, EC 5.3.3.10). Catalysed by 5-carboxymethyl-2-hydroxymuconate isomerase: IPT68_10515.
- 2-Oxo-2,3-dihydrofuran-5-acetate => 3-Oxoadipate. 2-Oxo-2,3-dihydrofuran-5-acetate + H2O <=> 3-Oxoadipate (R02991, EC 3.1.1.24). Catalysed by 3-oxoadipate enol-lactonase / 4-carboxymuconolactone decarboxylase: pcaC (IPT68_30060), pcaD (IPT68_31385).
- Benzyl alcohol => Benzaldehyde. Benzyl alcohol + NAD+ <=> Benzaldehyde + NADH + H+ (R01763, EC 1.1.1.90). Catalysed by aryl-alcohol dehydrogenase: IPT68_29745.
- 3,4-Dihydroxybenzoate => 3-Carboxy-cis,cis-muconate. 3,4-Dihydroxybenzoate + Oxygen <=> 3-Carboxy-cis,cis-muconate (R01631, EC 1.13.11.3). Catalysed by protocatechuate 3,4-dioxygenase, alpha subunit: pcaG (IPT68_31395); protocatechuate 3,4-dioxygenase, beta subunit: pcaH (IPT68_31400).
- 3-Carboxy-cis,cis-muconate => 2-Carboxy-2,5-dihydro-5-oxofuran-2-acetate. 2-Carboxy-2,5-dihydro-5-oxofuran-2-acetate <=> 3-Carboxy-cis,cis-muconate (R03307, EC 5.5.1.2). Catalysed by 3-carboxy-cis,cis-muconate cycloisomerase: pcaB (IPT68_31390).
- 2-Carboxy-2,5-dihydro-5-oxofuran-2-acetate => 2-Oxo-2,3-dihydrofuran-5-acetate. 2-Carboxy-2,5-dihydro-5-oxofuran-2-acetate <=> 2-Oxo-2,3-dihydrofuran-5-acetate + CO2 (R03470, EC 4.1.1.44). Catalysed by 3-oxoadipate enol-lactonase / 4-carboxymuconolactone decarboxylase: pcaC, pcaD.
- 4-Hydroxybenzoate => 3,4-Dihydroxybenzoate. 4-Hydroxybenzoate + Oxygen + NADPH + H+ <=> 3,4-Dihydroxybenzoate + NADP+ + H2O (R01298, EC 1.14.13.2). Catalysed by p-hydroxybenzoate 3-monooxygenase: IPT68_05605, IPT68_14970.
- Phenol => 4-Hydroxybenzoate. 4-Hydroxybenzoate <=> Phenol + CO2 (R01238, EC 4.1.1.61). Catalysed by flavin prenyltransferase: IPT68_20880.
- Adipate semialdehyde => Adipate. Adipate semialdehyde + NADP+ + H2O <=> Adipate + NADPH + H+ (R05099, EC 1.2.1.4). Catalysed by NADP-dependent aldehyde dehydrogenase: IPT68_08685.
- 2,4-Dichlorophenol => 3,5-Dichlorocatechol. 2,4-Dichlorophenol + Oxygen + NADPH + H+ <=> 3,5-Dichlorocatechol + NADP+ + H2O (R03997, EC 1.14.13.20). Catalysed by 2,4-dichlorophenol 6-monooxygenase: IPT68_02060.
- 2-Chloromaleylacetate => 2-Maleylacetate. 2-Chloromaleylacetate + NADH <=> 2-Maleylacetate + NAD+ + Cl- (R05355, EC 1.3.1.32). Catalysed by maleylacetate reductase: IPT68_02065.
- 4-Chlorophenol => 4-Chlorocatechol. 4-Chlorophenol + Oxygen + NADPH + H+ <=> 4-Chlorocatechol + NADP+ + H2O (R05441, EC 1.14.13.20). Catalysed by 2,4-dichlorophenol 6-monooxygenase: IPT68_02060.
- 3-(3-Hydroxyphenyl)propanoic acid => 3-(2,3-Dihydroxyphenyl)propanoate. 3-(3-Hydroxyphenyl)propanoic acid + Oxygen + NADH + H+ <=> 3-(2,3-Dihydroxyphenyl)propanoate + H2O + NAD+ (R06786, EC 1.14.13.127). Catalysed by 3-(3-hydroxy-phenyl)propionate hydroxylase: IPT68_27385, IPT68_29965.
- Phenylpropanoate => cis-3-(Carboxy-ethyl)-3,5-cyclo-hexadiene-1,2-diol. Phenylpropanoate + Oxygen + NADH + H+ <=> cis-3-(Carboxy-ethyl)-3,5-cyclo-hexadiene-1,2-diol + NAD+ (R06782, EC 1.14.12.19). Catalysed by 3-phenylpropionate/trans-cinnamate dioxygenase ferredoxin reductase component: IPT68_04230, IPT68_09885, IPT68_11875; 3-phenylpropionate/trans-cinnamate dioxygenase ferredoxin component: IPT68_08850.
- 1-Hydroxymethylnaphthalene => 1-Naphthaldehyde. 1-Hydroxymethylnaphthalene + NAD+ <=> 1-Naphthaldehyde + NADH + H+ (R06917, EC 1.1.1.1). Catalysed by S-(hydroxymethyl)glutathione dehydrogenase / alcohol dehydrogenase: IPT68_07695; alcohol dehydrogenase, propanol-preferring: IPT68_03065.
- (2-Naphthyl)methanol => 2-Naphthaldehyde. (2-Naphthyl)methanol + NAD+ <=> 2-Naphthaldehyde + NADH + H+ (R06927, EC 1.1.1.1). Catalysed by S-(hydroxymethyl)glutathione dehydrogenase / alcohol dehydrogenase: IPT68_07695; alcohol dehydrogenase, propanol-preferring: IPT68_03065.
- 2-Bromomaleylacetate => 2-Maleylacetate. 2-Bromomaleylacetate + NADH + H+ <=> 2-Maleylacetate + NAD+ + Bromide (R07781, EC 1.3.1.32). Catalysed by maleylacetate reductase: IPT68_02065.
